Cardiolipin Biosynthesis CL(i-12:0/i-13:0/a-17:0/20:0) (SMP0495743)

Organism: Mus musculus
Category: Metabolite Pathway / Metabolic

Summary:
Cardiolipin (CL) is an important component of the inner mitochondrial membrane where it constitutes about 20% of the total lipid composition. It is essential for the optimal function of numerous enzymes that are involved in mitochondrial energy metabolism (Wikipedia). Cardiolipin biosynthesis occurs mainly in the mitochondria, but there also exists an alternative synthesis route for CDP-diacylglycerol that takes place in the endoplasmic reticulum. This second route may supplement this pathway. All membrane-localized enzymes are coloured dark green in the image. First, dihydroxyacetone phosphate (or glycerone phosphate) from glycolysis is used by the cytosolic enzyme glycerol-3-phosphate dehydrogenase [NAD(+)] to synthesize sn-glycerol 3-phosphate. Second, the mitochondrial outer membrane enzyme glycerol-3-phosphate acyltransferase esterifies an acyl-group to the sn-1 position of sn-glycerol 3-phosphate to form 1-acyl-sn-glycerol 3-phosphate (lysophosphatidic acid or LPA). Third, the enzyme 1-acyl-sn-glycerol-3-phosphate acyltransferase converts LPA into phosphatidic acid (PA or 1,2-diacyl-sn-glycerol 3-phosphate) by esterifying an acyl-group to the sn-2 position of the glycerol backbone. PA is then transferred to the inner mitochondrial membrane to continue cardiolipin synthesis. Fourth, magnesium-dependent phosphatidate cytidylyltransferase catalyzes the conversion of PA into CDP-diacylglycerol. Fifth, CDP-diacylglycerol--glycerol-3-phosphate 3-phosphatidyltransferase synthesizes phosphatidylglycerophosphate (PGP). Sixth, phosphatidylglycerophosphatase and protein-tyrosine phosphatase dephosphorylates PGP to form phosphatidylglycerol (PG). Last, cardiolipin synthase catalyzes the synthesis of cardiolipin by transferring a phosphatidyl group from a second CDP-diacylglycerol to PG. It requires a divalent metal cation cofactor.

Reactions among these elements:
1. Dihydroxyacetone phosphate + NADH => Glycerol 3-phosphate + NAD; catalyst: Glycerol-3-phosphate dehydrogenase [NAD(+)], cytoplasmic (Gpd1)
2. Isododecanoyl-CoA + Glycerol 3-phosphate => Coenzyme A + LysoPA(i-12:0/0:0); catalyst: Glycerol-3-phosphate acyltransferase
3. LysoPA(i-12:0/0:0) + Isotridecanoyl-CoA => PA(i-12:0/i-13:0) + Coenzyme A; catalyst: 1-Acyl-sn-glycerol-3-phosphate acyltransferase epsilon
4. Cytidine triphosphate + PA(i-12:0/i-13:0) => Pyrophosphate + CDP-DG(i-12:0/i-13:0); catalyst: Phosphatidate cytidylyltransferase 2
5. CDP-DG(i-12:0/i-13:0) + Glycerol 3-phosphate => PGP(i-12:0/i-13:0) + Cytidine monophosphate; catalyst: CDP-diacylglycerol--glycerol-3-phosphate 3-phosphatidyltransferase, mitochondrial

Proteins:
Glycerol-3-phosphate dehydrogenase [NAD(+)], cytoplasmic (Gpd1, P13707); Glycerol-3-phosphate dehydrogenase [NAD(+)], cytoplasmic (Gpd1, Q5DTS5); 1-Acyl-sn-glycerol-3-phosphate acyltransferase epsilon (Agpat5, Q9D1E8); 1-acyl-sn-glycerol-3-phosphate acyltransferase epsilon (Agpat5, Q8CGN6); Phosphatidate cytidylyltransferase 2 (Cds2, Q99L43); Phosphatidate cytidylyltransferase 2 (Cds2, Q6NSU1); CDP-diacylglycerol--glycerol-3-phosphate 3-phosphatidyltransferase, mitochondrial (Pgs1, Q8BHF7); CDP-diacylglycerol--glycerol-3-phosphate 3-phosphatidyltransferase, mitochondrial (Pgs1, Q8R4R7); Phosphatidylglycerophosphatase and protein-tyrosine phosphatase 1 (Ptpmt1, Q66GT5); Phosphatidylglycerophosphatase and protein-tyrosine phosphatase 1 (Ptpmt1, Q9D622); Glycerol-3-phosphate acyltransferase; Cardiolipin synthase

Genes in the diagram:
Gpam, Crls1

Metabolites:
CDP-DG(i-12:0/i-13:0); Coenzyme A; Cytidine monophosphate; Cytidine triphosphate; Dihydroxyacetone phosphate; Glycerol 3-phosphate; Hydrogen Ion; Isododecanoyl-CoA; Isotridecanoyl-CoA; LysoPA(i-12:0/0:0); NAD; NADH; PA(i-12:0/i-13:0); PG(16:0/16:0); PGP(i-12:0/i-13:0); Phosphate; Pyrophosphate; Water

References:
PMID 3027100, PMID 3755721, PMID 3015943, PMID 1721057, PMID 16682971, PMID 16141072